The Consensus Genome-Scale Metabolic Model of Yeast (hongzhonglu/digital_cell_course): Complex alcohol metabolism
Organism: Saccharomyces cerevisiae S288C
14 reactions and 13 genes.

reaction | equation | compartment | EC | gene rule | PMID
3-methyl-2-oxobutanoate decarboxylase | 3-methyl-2-oxobutanoate + H+ → carbon dioxide + isobutyraldehyde | cytoplasm | 4.1.1.-, 4.1.1.1, 4.1.1.43, 4.1.1.74 | PDC6 or PDC1 or PDC5 | 12902239
aldehyde dehydrogenase (isobutyl alcohol, NAD) | H+ + isobutyraldehyde + NADH → isobutanol + NAD | cytoplasm | 1.1.1.-, 1.1.1.1, 1.1.1.284 | ADH5 or SFA1 or ADH1 | 12702265
aldehyde dehydrogenase (isobutyl alcohol, NADP) | H+ + isobutyraldehyde + NADPH → isobutanol + NADP(+) | cytoplasm | 1.1.1.2 | ADH7 or ADH6 | 11742541, 12423374
3-methyl-2-oxopentanoate decarboxylase | (S)-3-methyl-2-oxopentanoate + H+ → 2-methylbutanal + carbon dioxide | cytoplasm | 4.1.1.-, 4.1.1.1, 4.1.1.43, 4.1.1.74 | THI3 or PDC6 or PDC1 or PDC5 | 12902239
aldehyde dehydrogenase (2-methylbutanol, NAD) | 2-methylbutanal + H+ + NADH → 2-methylbutanol + NAD | cytoplasm | 1.1.1.-, 1.1.1.1, 1.1.1.284 | ADH5 or SFA1 or ADH1 | 12702265
aldehyde dehydrogenase (2-methylbutanol, NADP) | 2-methylbutanal + H+ + NADPH → 2-methylbutanol + NADP(+) | cytoplasm | 1.1.1.-, 1.1.1.2 | ADH7 or YPR1 or ADH6 | 12210903, 12423374
aldehyde dehydrogenase (2-methylbutanol, NAD) | 2-methylbutanal + H+ + NADH → 2-methylbutanol + NAD | mitochondrion | 1.1.1.1 | ADH4 or ADH3 | 12499363
aldehyde dehydrogenase (isoamyl alcohol, NAD) | 3-methylbutanal + H+ + NADH → isoamylol + NAD | cytoplasm | 1.1.1.-, 1.1.1.1, 1.1.1.284 | ADH5 or SFA1 or ADH1 | 12702265
aldehyde dehydrogenase (isoamyl alcohol, NAD) | 3-methylbutanal + H+ + NADH → isoamylol + NAD | mitochondrion | 1.1.1.1 | ADH4 or ADH3 | 12499363
aldehyde dehydrogenase (isoamyl alcohol, NADP) | 3-methylbutanal + H+ + NADPH → isoamylol + NADP(+) | cytoplasm | 1.1.1.2 | ADH7 or ADH6 | 11742541, 12423374
aldehyde dehydrogenase (isobutyl alcohol, NAD) | H+ + isobutyraldehyde + NADH → isobutanol + NAD | mitochondrion | 1.1.1.1 | ADH4 or ADH3 | 12499363
ethyl acetate-hydrolyzing esterase | ethyl acetate + H2O → acetate + ethanol + H+ | cytoplasm | 3.1.-.- | IAH1 | 10855721
isoamyl acetate-hydrolyzing esterase | H2O + isoamyl acetate → acetate + H+ + isoamylol | cytoplasm | 3.1.-.- | IAH1 | 10855721
isobutyl acetate-hydrolyzing esterase | H2O + isobutyl acetate → acetate + H+ + isobutanol | cytoplasm | 3.1.-.- | IAH1 | 10855721